KBase model GCF_000022965.1: Lipopolysaccharide biosynthesis
Organism: Bifidobacterium animalis subsp. lactis DSM 10140
16 reactions and 1 gene.
The model file names no subsystems; reactions are grouped by the subsystem or pathway that their identifiers have in BiGG, VMH, KEGG or MetaCyc, so a group may be only a fragment of its pathway.

- CTP + KDO -> PPi + H+ + CMP-KDO in the cytosol. CTP:3-deoxy-D-manno-octulosonate cytidylyltransferase (EC 2.7.7.38), no gene assigned.
- CMP-KDO + Lipid IV(A) -> CMP + H+ + KDO-lipid IV(A) in the cytosol. CMP-3-deoxy-D-manno-oct-2-ulosonate:lipid IVA 3-deoxy-D-manno-oct-2-ulosonate transferase (EC 2.4.99.12), no gene assigned.
- CMP-KDO + KDO-lipid IV(A) -> CMP + H+ + kdo2-lipid iva in the cytosol. CMP-3-deoxy-D-manno-oct-2-ulosonate:(KDO)-lipid IVA 3-deoxy-D-manno-oct-2-ulosonate transferase (EC 2.4.99.13), no gene assigned.
- kdo2-lipid iva + Dodecanoyl-ACP -> Lauroyl-KDO2-lipid IV(A) + ACP in the cytosol. Endotoxin Synthesis (lauroyl transferase) (EC 2.3.1.-, 2.3.1.241), encoded by BALAT_RS04065.
- Lauroyl-KDO2-lipid IV(A) + Myristoyl-ACP -> kdo2-lipid a + ACP in the cytosol. Endotoxin Synthesis (myristoyl transferase) (EC 2.3.1.-), no gene assigned.
- Sedoheptulose7-phosphate -> D-Glycero-D-manno-heptose7-phosphate in the cytosol. D-glycero-beta-D-manno-heptose-7-phosphate aldose-ketose-isomerase (EC 5.3.1.28), no gene assigned.
- ATP + D-Glycero-D-manno-heptose7-phosphate -> ADP + H+ + D-Glycero-D-manno-heptose1-7-bisphosphate in the cytosol. ATP:D-glycero-beta-D-manno-heptose 7-phosphate 1-phosphotransferase (EC 2.7.1.167), no gene assigned.
- H2O + D-Glycero-D-manno-heptose1-7-bisphosphate -> Phosphate + D-Glycero-D-manno-heptose1-phosphate in the cytosol. D-glycero-beta-D-manno-heptose 1,7-bisphosphate 7-phosphohydrolase (EC 3.1.3.82), no gene assigned.
- ATP + D-Glycero-D-manno-heptose1-phosphate -> PPi + ADP-D-glycero-D-manno-heptose in the cytosol. ATP:D-glycero-beta-D-manno-heptose 1-phosphate adenylyltransferase (EC 2.7.7.70), no gene assigned.
- ADP-D-glycero-D-manno-heptose -> ADP-L-glycero-D-manno-heptose in the cytosol. ADP-D-glycero-D-manno-heptose 6-epimerase (EC 5.1.3.20), no gene assigned.
- UDP-N-acetylglucosamine + H+ + HMA -> UDP-3-O-(beta-hydroxymyristoyl)-N-acetylglucosamine + ACP in the cytosol. (R)-3-Hydroxytetradecanoly-[acyl-carrier-protein]:UDP-N-acetyl-glucosamine 3-O-(3-hydroxytetradecanoyl)transferase (EC 2.3.1.129), no gene assigned.
- H2O + UDP-3-O-(beta-hydroxymyristoyl)-N-acetylglucosamine -> Acetate + UDP-3-O-(beta-hydroxymyristoyl)-D-glucosamine in the cytosol. UDP-3-O-[(3R)-3-hydroxymyristoyl]-N-acetylglucosamine amidohydrolase (EC 3.5.1.108), no gene assigned.
- UDP-3-O-(beta-hydroxymyristoyl)-D-glucosamine + HMA -> UDP-2,3-bis(3-hydroxytetradecanoyl)glucosamine + ACP in the cytosol. (3R)-3-hydroxymyristoyl-[acyl-carrier protein]:UDP-3-O-[(3R)-3-hydroxymyristoyl]-alpha-D-glucosamine N-acetyltransferase (EC 2.3.1.191), no gene assigned.
- UDP-2,3-bis(3-hydroxytetradecanoyl)glucosamine + Lipid X -> UDP + Lipid A disaccharide in the cytosol. UDP-2,3-bis(3-hydroxytetradecanoyl)glucosamine:2,3-bis-(3-hydroxytetradecanoyl)-alpha-D-glucosaminyl-1-phosphate 2,3-bis(3-hydroxytetradecanoyl)-glucosaminyltransferase (EC 2.4.1.182), no gene assigned.
- ATP + Lipid A disaccharide -> ADP + H+ + Lipid IV(A) in the cytosol. ATP:2,3,2',3'-tetrakis(3-hydroxytetradecanoyl)-D-glucosaminyl-beta-D-1,6-glucosaminyl-alpha-phosphate 4-O'-phosphotransferase (EC 2.7.1.130), no gene assigned.
- H2O + UDP-2,3-bis(3-hydroxytetradecanoyl)glucosamine -> 2 H+ + UMP + Lipid X in the cytosol. UDP-2,3-bis[(3R)-3-hydroxymyristoyl]-alpha-D-glucosamine 2,3-bis[(3R)-3-hydroxymyristoyl]-beta-D-glucosaminyl 1-phosphate phosphohydrolase (EC 3.6.1.54), no gene assigned.